modelKMX_Amylase (edkerk/pcSecYeastSpecies): Transport (part 7 of 102)
Organism: an organism or community that the file does not name
21476 reactions and 269 genes.
The model file names no subsystems; reactions are grouped by the subsystem or pathway that their identifiers have in BiGG, VMH, KEGG or MetaCyc, so a group may be only a fragment of its pathway.

- H2O[endoplasmic reticulum] + KLMA_10689_GPI_G6_M9_misf_G1 [endoplasmic reticulum] => D-mannose [endoplasmic reticulum] + KLMA_10689_GPI_G6_M9_misf_G2 [endoplasmic reticulum]. KLMA_10689_GPI_G6_M9_ER demanosylation_s_ERAD3A_sec_Mns1p_complex, no gene assigned.
- H2O[endoplasmic reticulum] + KLMA_10689_GPI_G6_M9_misf_G2 [endoplasmic reticulum] => D-mannose [endoplasmic reticulum] + KLMA_10689_GPI_G6_M9_misf_G3 [endoplasmic reticulum]. KLMA_10689_GPI_G6_M9_ERNG_FL_NG_Htm1p_Pdi1P complex ER demanosylation, no gene assigned.
- H2O[endoplasmic reticulum] + KLMA_10689_GPI_G6_M9_misf_G3 [endoplasmic reticulum] => 6-O-2-O-alpha-D-mannosyl-(1-2)-{alpha-D-mannosyl-2-O-((2-aminoethyl)phosphoryl)-(1-2)-alpha-D-mannosyl-(1-6)-2-O-((2-aminoethyl)phosphoryl)-alpha-D-mannosyl-(1-4)-alpha-D-glucosaminyl}-O-inositol-P-ceramide C (C26) [endoplasmic reticulum] + KLMA_10689_GPI_G6_M9_misf_G4 [endoplasmic reticulum]. KLMA 10689 GPI G6 M9 GPImisfoldII, no gene assigned.
- 6-O-2-O-alpha-D-mannosyl-(1-2)-{alpha-D-mannosyl-2-O-((2-aminoethyl)phosphoryl)-(1-2)-alpha-D-mannosyl-(1-6)-2-O-((2-aminoethyl)phosphoryl)-alpha-D-mannosyl-(1-4)-alpha-D-glucosaminyl}-O-inositol-P-ceramide C (C26) [endoplasmic reticulum] + KLMA_30107 [endoplasmic reticulum] => H2O[endoplasmic reticulum] + KLMA_30107_GPI_G6 [endoplasmic reticulum]. KLMA_30107_GPI_GPI transfer using sugar and lipid dispatched from misfolded GPI protein_GPIR_complex, no gene assigned.
- 3 dolichyl D-mannosyl phosphate [endoplasmic reticulum] + KLMA_30107_GPI_G6 [endoplasmic reticulum] => 3 dolichyl phosphate[endoplasmic reticulum] + KLMA_30107_GPI_G6_OG_M1 [endoplasmic reticulum]. KLMA_30107_GPI_G6_OG_EROG_Pmt2p_Pmt5p_Pmt1p_Pmt6p_Pmt4p_Pmt3p_complex ER O-glycosylation, no gene assigned.
- 2 Glucose(3)Mannose(9)GlucoseNAc(2)-PP-dolichol [endoplasmic reticulum] + KLMA_30107_GPI_G6_OG_M1 [endoplasmic reticulum] => 2 dolichyl phosphate[endoplasmic reticulum] + KLMA_30107_GPI_G6_OG_M1_G3M9 [endoplasmic reticulum]. KLMA_30107_GPI_G6_OG_M1_ERNG_NG_OSTC_complex ER N-glycosylation, no gene assigned.
- 2 H2O[endoplasmic reticulum] + KLMA_30107_GPI_G6_OG_M1_G3M9 [endoplasmic reticulum] => 2 D-glucose[endoplasmic reticulum] + KLMA_30107_GPI_G6_OG_M1_G2M9 [endoplasmic reticulum]. KLMA_30107_GPI_G6_OG_M1_ERNG_FLI_NG_Cwh41p_complex ER Glycan trimming I, no gene assigned.
- 2 H2O[endoplasmic reticulum] + KLMA_30107_GPI_G6_OG_M1_G2M9 [endoplasmic reticulum] => 2 D-glucose[endoplasmic reticulum] + KLMA_30107_GPI_G6_OG_M1_G1M9 [endoplasmic reticulum]. KLMA_30107_GPI_G6_OG_M1_ERNG_FLII_NG_Rot2p_complex ER Glycan trimming II, no gene assigned.
- 2 H2O[endoplasmic reticulum] + KLMA_30107_GPI_G6_OG_M1_G1M9 [endoplasmic reticulum] => 2 D-glucose[endoplasmic reticulum] + KLMA_30107_GPI_G6_OG_M1_M9 [endoplasmic reticulum]. KLMA_30107_GPI_G6_OG_M1_ERNG_FLIII_NG_Rot2p_complex ER Glycan trimming III, no gene assigned.
- 2 H2O[endoplasmic reticulum] + KLMA_30107_GPI_G6_OG_M1_M9 [endoplasmic reticulum] => 2 D-mannose [endoplasmic reticulum] + KLMA_30107_GPI_G6_OG_M1_M8 [endoplasmic reticulum]. KLMA_30107_GPI_G6_OG_M1_ERNG_FLIV_NG_Mns1p_complex ER demanosylation I, no gene assigned.
- H2O[endoplasmic reticulum] + GTP [endoplasmic reticulum] + KLMA_30107_GPI_G6_OG_M1_M8 [endoplasmic reticulum] => H+[endoplasmic reticulum] + GDP [endoplasmic reticulum] + phosphate [endoplasmic reticulum] + KLMA_30107_GPI_G6_OG_M1_M8_GPI_G1_COP [endoplasmic reticulum]. KLMA_30107_GPI_G6_OG_M1_M8_COPII_GPI_ERGL1C_sec_Sec12p_Sar1p_Sec23p_Sec24p_Emp24p_Erp1p_Erp2p_Erv25p_Bos1p_Bet1p_complex Pre budding complex forming for GPI-anchored proteins, no gene assigned.
- KLMA_30107_GPI_G6_OG_M1_M8_GPI_G1_COP [endoplasmic reticulum] => KLMA 30107 GPI G6 OG M1 M8 GPI G2 COP [cytoplasm]. KLMA_30107_GPI_G6_OG_M1_M8_COPII_GPI_ERGLB_Sec13p_Sec31p_Sec16p_Sed4p_Sec5p_Sec17p COPII formation, no gene assigned.
- H2O [cytoplasm] + GTP [cytoplasm] + KLMA 30107 GPI G6 OG M1 M8 GPI G2 COP [cytoplasm] => H+ [cytoplasm] + phosphate [cytoplasm] + GDP [cytoplasm] + KLMA 30107 GPI G6 OG M1 M8[Golgi] [Golgi]. KLMA_30107_GPI_G6_OG_M1_M8_COPII_GPI_ERGLB_Ypt1p_Uso1p_bug1p_Bet3p_Bet5p_Trs20p_Trs23p_Trs31p_Trs33p COPII fusion, no gene assigned.
- 13 H2O[endoplasmic reticulum] + 13 ATP [endoplasmic reticulum] + KLMA_30107_GPI_G6_OG_M1_M9 [endoplasmic reticulum] => 13 H+[endoplasmic reticulum] + 13 phosphate [endoplasmic reticulum] + 13 ADP [endoplasmic reticulum] + KLMA_30107_GPI_G6_OG_M1_M9_misf [endoplasmic reticulum]. KLMA 30107 GPI G6 OG M1 M9 ERAD misfold sec Kar2p complex, no gene assigned.
- 70 H2O[endoplasmic reticulum] + 70 ATP [endoplasmic reticulum] + KLMA_10689_GPI_G6_M9_misf2 [endoplasmic reticulum] => 70 H+[endoplasmic reticulum] + 70 phosphate [endoplasmic reticulum] + 70 ADP [endoplasmic reticulum] + KLMA_10689_GPI_G6_M9_misfolding_acc [endoplasmic reticulum]. KLMA 10689 GPI G6 M9 cycle accumulation sec acc kar2p complex, no gene assigned.
- 11 H2O[endoplasmic reticulum] + 11 ATP [endoplasmic reticulum] + KLMA_10707_OG_M1 [endoplasmic reticulum] => 11 H+[endoplasmic reticulum] + 11 phosphate [endoplasmic reticulum] + 11 ADP [endoplasmic reticulum] + KLMA_10707_OG_M1_misf [endoplasmic reticulum]. KLMA 10707 OG M1 ERAD misfold sec Kar2p complex, no gene assigned.
- 110 H2O[endoplasmic reticulum] + 110 ATP [endoplasmic reticulum] + KLMA_10707_OG_M1_misf2 [endoplasmic reticulum] => 110 H+[endoplasmic reticulum] + 110 phosphate [endoplasmic reticulum] + 110 ADP [endoplasmic reticulum] + KLMA_10707_OG_M1_misfolding_acc [endoplasmic reticulum]. KLMA 10707 OG M1 cycle accumulation sec acc kar2p complex, no gene assigned.
- H2O[endoplasmic reticulum] + GTP [endoplasmic reticulum] + KLMA_10707_OG_M1 [endoplasmic reticulum] => H+[endoplasmic reticulum] + GDP [endoplasmic reticulum] + phosphate [endoplasmic reticulum] + KLMA_10707_OG_M1_COP_coated [endoplasmic reticulum]. KLMA_10707_OG_M1_COPII_TransM_ERGL1B_sec_Sec12p_Sar1p_Sec23p_Sec24p_Bet1p_Bos1p_complex Pre budding complex forming for soluble proteins, no gene assigned.
- KLMA_10707_OG_M1_COP_coated [endoplasmic reticulum] => KLMA 10707 OG M1 COP coated [cytoplasm]. KLMA_10707_OG_M1_COPII_common_ERGLA_Sec12p_Sar1p_Sec23p_Sec24p_Erv29p COPII formation, no gene assigned.
- H2O [cytoplasm] + GTP [cytoplasm] + KLMA 10707 OG M1 COP coated [cytoplasm] => H+ [cytoplasm] + phosphate [cytoplasm] + GDP [cytoplasm] + KLMA 10707 OG M1[Golgi] [Golgi]. KLMA_10707_OG_M1_COPII_common_ERGLA_Ypt1p_Uso1p_bug1p_Bet3p_Bet5p_Trs20p_Trs23p_Trs31p_Trs33p COPII fusion, no gene assigned.
- 5 H2O[endoplasmic reticulum] + KLMA_10710_M9_misf_G1 [endoplasmic reticulum] => 5 D-mannose [endoplasmic reticulum] + KLMA_10710_M9_misf_G2 [endoplasmic reticulum]. KLMA_10710_M9_ER demanosylation_s_ERAD3A_sec_Mns1p_complex, no gene assigned.
- 5 H2O[endoplasmic reticulum] + KLMA_10710_M9_misf_G2 [endoplasmic reticulum] => 5 D-mannose [endoplasmic reticulum] + KLMA_10710_M9_misf_G3 [endoplasmic reticulum]. KLMA_10710_M9_ERNG_FL_NG_Htm1p_Pdi1P complex ER demanosylation, no gene assigned.
- 300 H2O[endoplasmic reticulum] + 300 ATP [endoplasmic reticulum] + KLMA_10710_M9_misf2 [endoplasmic reticulum] => 300 H+[endoplasmic reticulum] + 300 phosphate [endoplasmic reticulum] + 300 ADP [endoplasmic reticulum] + KLMA_10710_M9_misfolding_acc [endoplasmic reticulum]. KLMA 10710 M9 cycle accumulation sec acc kar2p complex, no gene assigned.
- 4 H2O[endoplasmic reticulum] + 4 ATP [endoplasmic reticulum] + KLMA_10717 [endoplasmic reticulum] => 4 H+[endoplasmic reticulum] + 4 phosphate [endoplasmic reticulum] + 4 ADP [endoplasmic reticulum] + KLMA_10717_misf [endoplasmic reticulum]. KLMA 10717 ERAD misfold sec Kar2p complex, no gene assigned.
- 40 H2O[endoplasmic reticulum] + 40 ATP [endoplasmic reticulum] + KLMA_10717_misf2 [endoplasmic reticulum] => 40 H+[endoplasmic reticulum] + 40 phosphate [endoplasmic reticulum] + 40 ADP [endoplasmic reticulum] + KLMA_10717_misfolding_acc [endoplasmic reticulum]. KLMA 10717 cycle accumulation sec acc kar2p complex, no gene assigned.
- H2O[endoplasmic reticulum] + GTP [endoplasmic reticulum] + KLMA_10717 [endoplasmic reticulum] => H+[endoplasmic reticulum] + GDP [endoplasmic reticulum] + phosphate [endoplasmic reticulum] + KLMA_10717_COP_coated [endoplasmic reticulum]. KLMA_10717_COPII_TransM_ERGL1B_sec_Sec12p_Sar1p_Sec23p_Sec24p_Bet1p_Bos1p_complex Pre budding complex forming for soluble proteins, no gene assigned.
- KLMA_10717_COP_coated [endoplasmic reticulum] => KLMA 10717 COP coated [cytoplasm]. KLMA_10717_COPII_common_ERGLA_Sec12p_Sar1p_Sec23p_Sec24p_Erv29p COPII formation, no gene assigned.
- H2O [cytoplasm] + GTP [cytoplasm] + KLMA 10717 COP coated [cytoplasm] => H+ [cytoplasm] + phosphate [cytoplasm] + GDP [cytoplasm] + KLMA_10717[Golgi] [Golgi]. KLMA_10717_COPII_common_ERGLA_Ypt1p_Uso1p_bug1p_Bet3p_Bet5p_Trs20p_Trs23p_Trs31p_Trs33p COPII fusion, no gene assigned.
- 11 H2O[endoplasmic reticulum] + 11 ATP [endoplasmic reticulum] + KLMA_10739 [endoplasmic reticulum] => 11 H+[endoplasmic reticulum] + 11 phosphate [endoplasmic reticulum] + 11 ADP [endoplasmic reticulum] + KLMA_10739_misf [endoplasmic reticulum]. KLMA 10739 ERAD misfold sec Kar2p complex, no gene assigned.
- 110 H2O[endoplasmic reticulum] + 110 ATP [endoplasmic reticulum] + KLMA_10739_misf2 [endoplasmic reticulum] => 110 H+[endoplasmic reticulum] + 110 phosphate [endoplasmic reticulum] + 110 ADP [endoplasmic reticulum] + KLMA_10739_misfolding_acc [endoplasmic reticulum]. KLMA 10739 cycle accumulation sec acc kar2p complex, no gene assigned.
- H2O[endoplasmic reticulum] + GTP [endoplasmic reticulum] + KLMA_10739 [endoplasmic reticulum] => H+[endoplasmic reticulum] + GDP [endoplasmic reticulum] + phosphate [endoplasmic reticulum] + KLMA_10739_COP_coated [endoplasmic reticulum]. KLMA_10739_COPII_TransM_ERGL1B_sec_Sec12p_Sar1p_Sec23p_Sec24p_Bet1p_Bos1p_complex Pre budding complex forming for soluble proteins, no gene assigned.
- KLMA_10739_COP_coated [endoplasmic reticulum] => KLMA 10739 COP coated [cytoplasm]. KLMA_10739_COPII_common_ERGLA_Sec12p_Sar1p_Sec23p_Sec24p_Erv29p COPII formation, no gene assigned.
- H2O [cytoplasm] + GTP [cytoplasm] + KLMA 10739 COP coated [cytoplasm] => H+ [cytoplasm] + phosphate [cytoplasm] + GDP [cytoplasm] + KLMA_10739[Golgi] [Golgi]. KLMA_10739_COPII_common_ERGLA_Ypt1p_Uso1p_bug1p_Bet3p_Bet5p_Trs20p_Trs23p_Trs31p_Trs33p COPII fusion, no gene assigned.
- 2 H2O[endoplasmic reticulum] + KLMA_10762_M9_misf_G1 [endoplasmic reticulum] => 2 D-mannose [endoplasmic reticulum] + KLMA_10762_M9_misf_G2 [endoplasmic reticulum]. KLMA_10762_M9_ER demanosylation_s_ERAD3A_sec_Mns1p_complex, no gene assigned.
- 2 H2O[endoplasmic reticulum] + KLMA_10762_M9_misf_G2 [endoplasmic reticulum] => 2 D-mannose [endoplasmic reticulum] + KLMA_10762_M9_misf_G3 [endoplasmic reticulum]. KLMA_10762_M9_ERNG_FL_NG_Htm1p_Pdi1P complex ER demanosylation, no gene assigned.
- 70 H2O[endoplasmic reticulum] + 70 ATP [endoplasmic reticulum] + KLMA_10762_M9_misf2 [endoplasmic reticulum] => 70 H+[endoplasmic reticulum] + 70 phosphate [endoplasmic reticulum] + 70 ADP [endoplasmic reticulum] + KLMA_10762_M9_misfolding_acc [endoplasmic reticulum]. KLMA 10762 M9 cycle accumulation sec acc kar2p complex, no gene assigned.
- 8 H2O[endoplasmic reticulum] + 8 ATP [endoplasmic reticulum] + KLMA_10782_OG_M1 [endoplasmic reticulum] => 8 H+[endoplasmic reticulum] + 8 phosphate [endoplasmic reticulum] + 8 ADP [endoplasmic reticulum] + KLMA_10782_OG_M1_misf [endoplasmic reticulum]. KLMA 10782 OG M1 ERAD misfold sec Kar2p complex, no gene assigned.
- 80 H2O[endoplasmic reticulum] + 80 ATP [endoplasmic reticulum] + KLMA_10782_OG_M1_misf2 [endoplasmic reticulum] => 80 H+[endoplasmic reticulum] + 80 phosphate [endoplasmic reticulum] + 80 ADP [endoplasmic reticulum] + KLMA_10782_OG_M1_misfolding_acc [endoplasmic reticulum]. KLMA 10782 OG M1 cycle accumulation sec acc kar2p complex, no gene assigned.
- H2O[endoplasmic reticulum] + GTP [endoplasmic reticulum] + KLMA_10782_OG_M1 [endoplasmic reticulum] => H+[endoplasmic reticulum] + GDP [endoplasmic reticulum] + phosphate [endoplasmic reticulum] + KLMA_10782_OG_M1_COP_coated [endoplasmic reticulum]. KLMA_10782_OG_M1_COPII_TransM_ERGL1B_sec_Sec12p_Sar1p_Sec23p_Sec24p_Bet1p_Bos1p_complex Pre budding complex forming for soluble proteins, no gene assigned.
- KLMA_10782_OG_M1_COP_coated [endoplasmic reticulum] => KLMA 10782 OG M1 COP coated [cytoplasm]. KLMA_10782_OG_M1_COPII_common_ERGLA_Sec12p_Sar1p_Sec23p_Sec24p_Erv29p COPII formation, no gene assigned.
- H2O [cytoplasm] + GTP [cytoplasm] + KLMA 10782 OG M1 COP coated [cytoplasm] => H+ [cytoplasm] + phosphate [cytoplasm] + GDP [cytoplasm] + KLMA 10782 OG M1[Golgi] [Golgi]. KLMA_10782_OG_M1_COPII_common_ERGLA_Ypt1p_Uso1p_bug1p_Bet3p_Bet5p_Trs20p_Trs23p_Trs31p_Trs33p COPII fusion, no gene assigned.
- 11.725 H2O[endoplasmic reticulum] + 11.725 ATP [endoplasmic reticulum] + KLMA_10787 [endoplasmic reticulum] => 11.725 H+[endoplasmic reticulum] + 11.725 phosphate [endoplasmic reticulum] + 11.725 ADP [endoplasmic reticulum] + KLMA_10787_Kar2ATPcplx [endoplasmic reticulum]. KLMA_10787_DSB_PDI_BIP_NEFS_complex Formation of folding complex with Kar2ATP and disulfide bond formation, no gene assigned.
- 11 H2O[endoplasmic reticulum] + 11 ATP [endoplasmic reticulum] + KLMA_10788 [endoplasmic reticulum] => 11 H+[endoplasmic reticulum] + 11 phosphate [endoplasmic reticulum] + 11 ADP [endoplasmic reticulum] + KLMA_10788_misf [endoplasmic reticulum]. KLMA 10788 ERAD misfold sec Kar2p complex, no gene assigned.
- 110 H2O[endoplasmic reticulum] + 110 ATP [endoplasmic reticulum] + KLMA_10788_misf2 [endoplasmic reticulum] => 110 H+[endoplasmic reticulum] + 110 phosphate [endoplasmic reticulum] + 110 ADP [endoplasmic reticulum] + KLMA_10788_misfolding_acc [endoplasmic reticulum]. KLMA 10788 cycle accumulation sec acc kar2p complex, no gene assigned.
- H2O[endoplasmic reticulum] + GTP [endoplasmic reticulum] + KLMA_10788 [endoplasmic reticulum] => H+[endoplasmic reticulum] + GDP [endoplasmic reticulum] + phosphate [endoplasmic reticulum] + KLMA_10788_COP_coated [endoplasmic reticulum]. KLMA_10788_COPII_TransM_ERGL1B_sec_Sec12p_Sar1p_Sec23p_Sec24p_Bet1p_Bos1p_complex Pre budding complex forming for soluble proteins, no gene assigned.
- KLMA_10788_COP_coated [endoplasmic reticulum] => KLMA 10788 COP coated [cytoplasm]. KLMA_10788_COPII_common_ERGLA_Sec12p_Sar1p_Sec23p_Sec24p_Erv29p COPII formation, no gene assigned.
- H2O [cytoplasm] + GTP [cytoplasm] + KLMA 10788 COP coated [cytoplasm] => H+ [cytoplasm] + phosphate [cytoplasm] + GDP [cytoplasm] + KLMA_10788[Golgi] [Golgi]. KLMA_10788_COPII_common_ERGLA_Ypt1p_Uso1p_bug1p_Bet3p_Bet5p_Trs20p_Trs23p_Trs31p_Trs33p COPII fusion, no gene assigned.
- 15 H2O[endoplasmic reticulum] + 15 ATP [endoplasmic reticulum] + KLMA_10789 [endoplasmic reticulum] => 15 H+[endoplasmic reticulum] + 15 phosphate [endoplasmic reticulum] + 15 ADP [endoplasmic reticulum] + KLMA_10789_misf [endoplasmic reticulum]. KLMA 10789 ERAD misfold sec Kar2p complex, no gene assigned.
- 150 H2O[endoplasmic reticulum] + 150 ATP [endoplasmic reticulum] + KLMA_10789_misf2 [endoplasmic reticulum] => 150 H+[endoplasmic reticulum] + 150 phosphate [endoplasmic reticulum] + 150 ADP [endoplasmic reticulum] + KLMA_10789_misfolding_acc [endoplasmic reticulum]. KLMA 10789 cycle accumulation sec acc kar2p complex, no gene assigned.
- H2O[endoplasmic reticulum] + GTP [endoplasmic reticulum] + KLMA_10789 [endoplasmic reticulum] => H+[endoplasmic reticulum] + GDP [endoplasmic reticulum] + phosphate [endoplasmic reticulum] + KLMA_10789_COP_coated [endoplasmic reticulum]. KLMA_10789_COPII_TransM_ERGL1B_sec_Sec12p_Sar1p_Sec23p_Sec24p_Bet1p_Bos1p_complex Pre budding complex forming for soluble proteins, no gene assigned.
- KLMA_10789_COP_coated [endoplasmic reticulum] => KLMA 10789 COP coated [cytoplasm]. KLMA_10789_COPII_common_ERGLA_Sec12p_Sar1p_Sec23p_Sec24p_Erv29p COPII formation, no gene assigned.
- H2O [cytoplasm] + GTP [cytoplasm] + KLMA 10789 COP coated [cytoplasm] => H+ [cytoplasm] + phosphate [cytoplasm] + GDP [cytoplasm] + KLMA_10789[Golgi] [Golgi]. KLMA_10789_COPII_common_ERGLA_Ypt1p_Uso1p_bug1p_Bet3p_Bet5p_Trs20p_Trs23p_Trs31p_Trs33p COPII fusion, no gene assigned.
- 3 H2O[endoplasmic reticulum] + KLMA_10811_M9_misf_G1 [endoplasmic reticulum] => 3 D-mannose [endoplasmic reticulum] + KLMA_10811_M9_misf_G2 [endoplasmic reticulum]. KLMA_10811_M9_ER demanosylation_s_ERAD3A_sec_Mns1p_complex, no gene assigned.
- 3 H2O[endoplasmic reticulum] + KLMA_10811_M9_misf_G2 [endoplasmic reticulum] => 3 D-mannose [endoplasmic reticulum] + KLMA_10811_M9_misf_G3 [endoplasmic reticulum]. KLMA_10811_M9_ERNG_FL_NG_Htm1p_Pdi1P complex ER demanosylation, no gene assigned.
- 50 H2O[endoplasmic reticulum] + 50 ATP [endoplasmic reticulum] + KLMA_10811_M9_misf2 [endoplasmic reticulum] => 50 H+[endoplasmic reticulum] + 50 phosphate [endoplasmic reticulum] + 50 ADP [endoplasmic reticulum] + KLMA_10811_M9_misfolding_acc [endoplasmic reticulum]. KLMA 10811 M9 cycle accumulation sec acc kar2p complex, no gene assigned.
- 5 H2O[endoplasmic reticulum] + KLMA_10831_M9_misf_G1 [endoplasmic reticulum] => 5 D-mannose [endoplasmic reticulum] + KLMA_10831_M9_misf_G2 [endoplasmic reticulum]. KLMA_10831_M9_ER demanosylation_s_ERAD3A_sec_Mns1p_complex, no gene assigned.
- 5 H2O[endoplasmic reticulum] + KLMA_10831_M9_misf_G2 [endoplasmic reticulum] => 5 D-mannose [endoplasmic reticulum] + KLMA_10831_M9_misf_G3 [endoplasmic reticulum]. KLMA_10831_M9_ERNG_FL_NG_Htm1p_Pdi1P complex ER demanosylation, no gene assigned.
- 140 H2O[endoplasmic reticulum] + 140 ATP [endoplasmic reticulum] + KLMA_10831_M9_misf2 [endoplasmic reticulum] => 140 H+[endoplasmic reticulum] + 140 phosphate [endoplasmic reticulum] + 140 ADP [endoplasmic reticulum] + KLMA_10831_M9_misfolding_acc [endoplasmic reticulum]. KLMA 10831 M9 cycle accumulation sec acc kar2p complex, no gene assigned.
- 12.05 H2O[endoplasmic reticulum] + 12.05 ATP [endoplasmic reticulum] + KLMA_10834 [endoplasmic reticulum] => 12.05 H+[endoplasmic reticulum] + 12.05 phosphate [endoplasmic reticulum] + 12.05 ADP [endoplasmic reticulum] + KLMA_10834_Kar2ATPcplx [endoplasmic reticulum]. KLMA_10834_DSB_PDI_BIP_NEFS_complex Formation of folding complex with Kar2ATP and disulfide bond formation, no gene assigned.
- 13 H2O[endoplasmic reticulum] + 13 ATP [endoplasmic reticulum] + KLMA_10836 [endoplasmic reticulum] => 13 H+[endoplasmic reticulum] + 13 phosphate [endoplasmic reticulum] + 13 ADP [endoplasmic reticulum] + KLMA_10836_misf [endoplasmic reticulum]. KLMA 10836 ERAD misfold sec Kar2p complex, no gene assigned.
- 130 H2O[endoplasmic reticulum] + 130 ATP [endoplasmic reticulum] + KLMA_10836_misf2 [endoplasmic reticulum] => 130 H+[endoplasmic reticulum] + 130 phosphate [endoplasmic reticulum] + 130 ADP [endoplasmic reticulum] + KLMA_10836_misfolding_acc [endoplasmic reticulum]. KLMA 10836 cycle accumulation sec acc kar2p complex, no gene assigned.
- H2O[endoplasmic reticulum] + GTP [endoplasmic reticulum] + KLMA_10836 [endoplasmic reticulum] => H+[endoplasmic reticulum] + GDP [endoplasmic reticulum] + phosphate [endoplasmic reticulum] + KLMA_10836_COP_coated [endoplasmic reticulum]. KLMA_10836_COPII_TransM_ERGL1B_sec_Sec12p_Sar1p_Sec23p_Sec24p_Bet1p_Bos1p_complex Pre budding complex forming for soluble proteins, no gene assigned.
- KLMA_10836_COP_coated [endoplasmic reticulum] => KLMA 10836 COP coated [cytoplasm]. KLMA_10836_COPII_common_ERGLA_Sec12p_Sar1p_Sec23p_Sec24p_Erv29p COPII formation, no gene assigned.
- H2O [cytoplasm] + GTP [cytoplasm] + KLMA 10836 COP coated [cytoplasm] => H+ [cytoplasm] + phosphate [cytoplasm] + GDP [cytoplasm] + KLMA_10836[Golgi] [Golgi]. KLMA_10836_COPII_common_ERGLA_Ypt1p_Uso1p_bug1p_Bet3p_Bet5p_Trs20p_Trs23p_Trs31p_Trs33p COPII fusion, no gene assigned.
- 20 H2O[endoplasmic reticulum] + 20 ATP [endoplasmic reticulum] + KLMA_20004 [endoplasmic reticulum] => 20 H+[endoplasmic reticulum] + 20 phosphate [endoplasmic reticulum] + 20 ADP [endoplasmic reticulum] + KLMA_20004_misf [endoplasmic reticulum]. KLMA 20004 ERAD misfold sec Kar2p complex, no gene assigned.
- 200 H2O[endoplasmic reticulum] + 200 ATP [endoplasmic reticulum] + KLMA_20004_misf2 [endoplasmic reticulum] => 200 H+[endoplasmic reticulum] + 200 phosphate [endoplasmic reticulum] + 200 ADP [endoplasmic reticulum] + KLMA_20004_misfolding_acc [endoplasmic reticulum]. KLMA 20004 cycle accumulation sec acc kar2p complex, no gene assigned.
- H2O[endoplasmic reticulum] + GTP [endoplasmic reticulum] + KLMA_20004 [endoplasmic reticulum] => H+[endoplasmic reticulum] + GDP [endoplasmic reticulum] + phosphate [endoplasmic reticulum] + KLMA_20004_COP_coated [endoplasmic reticulum]. KLMA_20004_COPII_TransM_ERGL1B_sec_Sec12p_Sar1p_Sec23p_Sec24p_Bet1p_Bos1p_complex Pre budding complex forming for soluble proteins, no gene assigned.
- KLMA_20004_COP_coated [endoplasmic reticulum] => KLMA 20004 COP coated [cytoplasm]. KLMA_20004_COPII_common_ERGLA_Sec12p_Sar1p_Sec23p_Sec24p_Erv29p COPII formation, no gene assigned.
- H2O [cytoplasm] + GTP [cytoplasm] + KLMA 20004 COP coated [cytoplasm] => H+ [cytoplasm] + phosphate [cytoplasm] + GDP [cytoplasm] + KLMA_20004[Golgi] [Golgi]. KLMA_20004_COPII_common_ERGLA_Ypt1p_Uso1p_bug1p_Bet3p_Bet5p_Trs20p_Trs23p_Trs31p_Trs33p COPII fusion, no gene assigned.
- 3 H2O[endoplasmic reticulum] + KLMA_20008_OG_M1_M9_misf_G1 [endoplasmic reticulum] => 3 D-mannose [endoplasmic reticulum] + KLMA_20008_OG_M1_M9_misf_G2 [endoplasmic reticulum]. KLMA_20008_OG_M1_M9_ER demanosylation_s_ERAD3A_sec_Mns1p_complex, no gene assigned.
- 3 H2O[endoplasmic reticulum] + KLMA_20008_OG_M1_M9_misf_G2 [endoplasmic reticulum] => 3 D-mannose [endoplasmic reticulum] + KLMA_20008_OG_M1_M9_misf_G3 [endoplasmic reticulum]. KLMA_20008_OG_M1_M9_ERNG_FL_NG_Htm1p_Pdi1P complex ER demanosylation, no gene assigned.
- 180 H2O[endoplasmic reticulum] + 180 ATP [endoplasmic reticulum] + KLMA_20008_OG_M1_M9_misf2 [endoplasmic reticulum] => 180 H+[endoplasmic reticulum] + 180 phosphate [endoplasmic reticulum] + 180 ADP [endoplasmic reticulum] + KLMA_20008_OG_M1_M9_misfolding_acc [endoplasmic reticulum]. KLMA 20008 OG M1 M9 cycle accumulation sec acc kar2p complex, no gene assigned.
- 7 H2O[endoplasmic reticulum] + 7 ATP [endoplasmic reticulum] + KLMA_20009 [endoplasmic reticulum] => 7 H+[endoplasmic reticulum] + 7 phosphate [endoplasmic reticulum] + 7 ADP [endoplasmic reticulum] + KLMA_20009_misf [endoplasmic reticulum]. KLMA 20009 ERAD misfold sec Kar2p complex, no gene assigned.
- 70 H2O[endoplasmic reticulum] + 70 ATP [endoplasmic reticulum] + KLMA_20009_misf2 [endoplasmic reticulum] => 70 H+[endoplasmic reticulum] + 70 phosphate [endoplasmic reticulum] + 70 ADP [endoplasmic reticulum] + KLMA_20009_misfolding_acc [endoplasmic reticulum]. KLMA 20009 cycle accumulation sec acc kar2p complex, no gene assigned.
- H2O[endoplasmic reticulum] + GTP [endoplasmic reticulum] + KLMA_20009 [endoplasmic reticulum] => H+[endoplasmic reticulum] + GDP [endoplasmic reticulum] + phosphate [endoplasmic reticulum] + KLMA_20009_COP_coated [endoplasmic reticulum]. KLMA_20009_COPII_TransM_ERGL1B_sec_Sec12p_Sar1p_Sec23p_Sec24p_Bet1p_Bos1p_complex Pre budding complex forming for soluble proteins, no gene assigned.
- KLMA_20009_COP_coated [endoplasmic reticulum] => KLMA 20009 COP coated [cytoplasm]. KLMA_20009_COPII_common_ERGLA_Sec12p_Sar1p_Sec23p_Sec24p_Erv29p COPII formation, no gene assigned.
- H2O [cytoplasm] + GTP [cytoplasm] + KLMA 20009 COP coated [cytoplasm] => H+ [cytoplasm] + phosphate [cytoplasm] + GDP [cytoplasm] + KLMA_20009[Golgi] [Golgi]. KLMA_20009_COPII_common_ERGLA_Ypt1p_Uso1p_bug1p_Bet3p_Bet5p_Trs20p_Trs23p_Trs31p_Trs33p COPII fusion, no gene assigned.
- 12 H2O[endoplasmic reticulum] + 12 ATP [endoplasmic reticulum] + KLMA_20033 [endoplasmic reticulum] => 12 H+[endoplasmic reticulum] + 12 phosphate [endoplasmic reticulum] + 12 ADP [endoplasmic reticulum] + KLMA_20033_misf [endoplasmic reticulum]. KLMA 20033 ERAD misfold sec Kar2p complex, no gene assigned.
- 120 H2O[endoplasmic reticulum] + 120 ATP [endoplasmic reticulum] + KLMA_20033_misf2 [endoplasmic reticulum] => 120 H+[endoplasmic reticulum] + 120 phosphate [endoplasmic reticulum] + 120 ADP [endoplasmic reticulum] + KLMA_20033_misfolding_acc [endoplasmic reticulum]. KLMA 20033 cycle accumulation sec acc kar2p complex, no gene assigned.
- H2O[endoplasmic reticulum] + GTP [endoplasmic reticulum] + KLMA_20033 [endoplasmic reticulum] => H+[endoplasmic reticulum] + GDP [endoplasmic reticulum] + phosphate [endoplasmic reticulum] + KLMA_20033_COP_coated [endoplasmic reticulum]. KLMA_20033_COPII_TransM_ERGL1B_sec_Sec12p_Sar1p_Sec23p_Sec24p_Bet1p_Bos1p_complex Pre budding complex forming for soluble proteins, no gene assigned.
- KLMA_20033_COP_coated [endoplasmic reticulum] => KLMA 20033 COP coated [cytoplasm]. KLMA_20033_COPII_common_ERGLA_Sec12p_Sar1p_Sec23p_Sec24p_Erv29p COPII formation, no gene assigned.
- H2O [cytoplasm] + GTP [cytoplasm] + KLMA 20033 COP coated [cytoplasm] => H+ [cytoplasm] + phosphate [cytoplasm] + GDP [cytoplasm] + KLMA_20033[Golgi] [Golgi]. KLMA_20033_COPII_common_ERGLA_Ypt1p_Uso1p_bug1p_Bet3p_Bet5p_Trs20p_Trs23p_Trs31p_Trs33p COPII fusion, no gene assigned.
- 19 H2O[endoplasmic reticulum] + 19 ATP [endoplasmic reticulum] + KLMA_20048 [endoplasmic reticulum] => 19 H+[endoplasmic reticulum] + 19 phosphate [endoplasmic reticulum] + 19 ADP [endoplasmic reticulum] + KLMA_20048_misf [endoplasmic reticulum]. KLMA 20048 ERAD misfold sec Kar2p complex, no gene assigned.
- 6-O-2-O-alpha-D-mannosyl-(1-2)-{alpha-D-mannosyl-2-O-((2-aminoethyl)phosphoryl)-(1-2)-alpha-D-mannosyl-(1-6)-2-O-((2-aminoethyl)phosphoryl)-alpha-D-mannosyl-(1-4)-alpha-D-glucosaminyl}-O-inositol-P-ceramide C (C26) [endoplasmic reticulum] + KLMA_30124 [endoplasmic reticulum] => H2O[endoplasmic reticulum] + KLMA_30124_GPI_G6 [endoplasmic reticulum]. KLMA_30124_GPI_GPI transfer using sugar and lipid dispatched from misfolded GPI protein_GPIR_complex, no gene assigned.
- 5 H2O[endoplasmic reticulum] + 5 ATP [endoplasmic reticulum] + KLMA_30124_GPI_G6 [endoplasmic reticulum] => 5 H+[endoplasmic reticulum] + 5 phosphate [endoplasmic reticulum] + 5 ADP [endoplasmic reticulum] + KLMA_30124_GPI_G6_misf [endoplasmic reticulum]. KLMA 30124 GPI G6 ERAD misfold sec Kar2p complex, no gene assigned.
- H2O[endoplasmic reticulum] + GTP [endoplasmic reticulum] + KLMA_30124_GPI_G6 [endoplasmic reticulum] => H+[endoplasmic reticulum] + GDP [endoplasmic reticulum] + phosphate [endoplasmic reticulum] + KLMA_30124_GPI_G6_GPI_G1_COP [endoplasmic reticulum]. KLMA_30124_GPI_G6_COPII_GPI_ERGL1C_sec_Sec12p_Sar1p_Sec23p_Sec24p_Emp24p_Erp1p_Erp2p_Erv25p_Bos1p_Bet1p_complex Pre budding complex forming for GPI-anchored proteins, no gene assigned.
- KLMA_30124_GPI_G6_GPI_G1_COP [endoplasmic reticulum] => KLMA 30124 GPI G6 GPI G2 COP [cytoplasm]. KLMA_30124_GPI_G6_COPII_GPI_ERGLB_Sec13p_Sec31p_Sec16p_Sed4p_Sec5p_Sec17p COPII formation, no gene assigned.
- H2O [cytoplasm] + GTP [cytoplasm] + KLMA 30124 GPI G6 GPI G2 COP [cytoplasm] => H+ [cytoplasm] + phosphate [cytoplasm] + GDP [cytoplasm] + KLMA 30124 GPI G6[Golgi] [Golgi]. KLMA_30124_GPI_G6_COPII_GPI_ERGLB_Ypt1p_Uso1p_bug1p_Bet3p_Bet5p_Trs20p_Trs23p_Trs31p_Trs33p COPII fusion, no gene assigned.
- 190 H2O[endoplasmic reticulum] + 190 ATP [endoplasmic reticulum] + KLMA_20048_misf2 [endoplasmic reticulum] => 190 H+[endoplasmic reticulum] + 190 phosphate [endoplasmic reticulum] + 190 ADP [endoplasmic reticulum] + KLMA_20048_misfolding_acc [endoplasmic reticulum]. KLMA 20048 cycle accumulation sec acc kar2p complex, no gene assigned.
- H2O[endoplasmic reticulum] + GTP [endoplasmic reticulum] + KLMA_20048 [endoplasmic reticulum] => H+[endoplasmic reticulum] + GDP [endoplasmic reticulum] + phosphate [endoplasmic reticulum] + KLMA_20048_COP_coated [endoplasmic reticulum]. KLMA_20048_s_COPII_normal_ERGL1A_sec_Sec12p_Sar1p_Sec23p_Sec24p_Erv29p_Bet1p_Bos1p_complex Pre budding complex forming for soluble proteins, no gene assigned.
- KLMA_20048_COP_coated [endoplasmic reticulum] => KLMA 20048 COP coated [cytoplasm]. KLMA_20048_COPII_common_ERGLA_Sec12p_Sar1p_Sec23p_Sec24p_Erv29p COPII formation, no gene assigned.
- H2O [cytoplasm] + GTP [cytoplasm] + KLMA 20048 COP coated [cytoplasm] => H+ [cytoplasm] + phosphate [cytoplasm] + GDP [cytoplasm] + KLMA_20048[Golgi] [Golgi]. KLMA_20048_COPII_common_ERGLA_Ypt1p_Uso1p_bug1p_Bet3p_Bet5p_Trs20p_Trs23p_Trs31p_Trs33p COPII fusion, no gene assigned.
- H2O[endoplasmic reticulum] + KLMA_20085_GPI_G2 [endoplasmic reticulum] => oleate [endoplasmic reticulum] + KLMA_20085_GPI_G3 [endoplasmic reticulum]. KLMA_20085_GPI_removal of the unsaturated acyl chain at the sn-2 position of diacylglycerol to form lyso-GPI_Per1p, no gene assigned.
- hexacosanoyl-CoA [endoplasmic reticulum] + KLMA_20085_GPI_G3 [endoplasmic reticulum] => H+[endoplasmic reticulum] + coenzyme A[endoplasmic reticulum] + KLMA_20085_GPI_G4 [endoplasmic reticulum]. KLMA_20085_GPI_C26 saturated acyl chain is transferred to the sn-2 position_Gup1p, no gene assigned.
- ceramide-3(C26) [endoplasmic reticulum] + KLMA_20085_GPI_G4 [endoplasmic reticulum] => 1,2-diacyl-sn-glycerol[endoplasmic reticulum] + KLMA_20085_GPI_G5 [endoplasmic reticulum]. KLMA_20085_GPI_the lipid moiety is further changed to ceramide consisting of PHS with a hydroxy-C26 fatty acid_Cwh43p_Gpi7p_Mcd4p_complex, no gene assigned.
- H2O[endoplasmic reticulum] + KLMA_20085_GPI_G5 [endoplasmic reticulum] => O-phosphoethanolamine [endoplasmic reticulum] + KLMA_20085_GPI_G6 [endoplasmic reticulum]. KLMA_20085_GPI_removes a PEtN on the second mannose_Ted1p, no gene assigned.
- H2O[endoplasmic reticulum] + KLMA_20085_GPI_G6_M9_misf_G1 [endoplasmic reticulum] => D-mannose [endoplasmic reticulum] + KLMA_20085_GPI_G6_M9_misf_G2 [endoplasmic reticulum]. KLMA_20085_GPI_G6_M9_ER demanosylation_s_ERAD3A_sec_Mns1p_complex, no gene assigned.
- H2O[endoplasmic reticulum] + KLMA_20085_GPI_G6_M9_misf_G2 [endoplasmic reticulum] => D-mannose [endoplasmic reticulum] + KLMA_20085_GPI_G6_M9_misf_G3 [endoplasmic reticulum]. KLMA_20085_GPI_G6_M9_ERNG_FL_NG_Htm1p_Pdi1P complex ER demanosylation, no gene assigned.
- H2O[endoplasmic reticulum] + KLMA_20085_GPI_G6_M9_misf_G3 [endoplasmic reticulum] => 6-O-2-O-alpha-D-mannosyl-(1-2)-{alpha-D-mannosyl-2-O-((2-aminoethyl)phosphoryl)-(1-2)-alpha-D-mannosyl-(1-6)-2-O-((2-aminoethyl)phosphoryl)-alpha-D-mannosyl-(1-4)-alpha-D-glucosaminyl}-O-inositol-P-ceramide C (C26) [endoplasmic reticulum] + KLMA_20085_GPI_G6_M9_misf_G4 [endoplasmic reticulum]. KLMA 20085 GPI G6 M9 GPImisfoldII, no gene assigned.
- 6-O-2-O-alpha-D-mannosyl-(1-2)-{alpha-D-mannosyl-2-O-((2-aminoethyl)phosphoryl)-(1-2)-alpha-D-mannosyl-(1-6)-2-O-((2-aminoethyl)phosphoryl)-alpha-D-mannosyl-(1-4)-alpha-D-glucosaminyl}-O-inositol-P-ceramide C (C26) [endoplasmic reticulum] + KLMA_30164 [endoplasmic reticulum] => H2O[endoplasmic reticulum] + KLMA_30164_GPI_G6 [endoplasmic reticulum]. KLMA_30164_GPI_GPI transfer using sugar and lipid dispatched from misfolded GPI protein_GPIR_complex, no gene assigned.
- 2 Glucose(3)Mannose(9)GlucoseNAc(2)-PP-dolichol [endoplasmic reticulum] + KLMA_30164_GPI_G6 [endoplasmic reticulum] => 2 dolichyl phosphate[endoplasmic reticulum] + KLMA_30164_GPI_G6_G3M9 [endoplasmic reticulum]. KLMA_30164_GPI_G6_ERNG_NG_OSTC_complex ER N-glycosylation, no gene assigned.
- 2 H2O[endoplasmic reticulum] + KLMA_30164_GPI_G6_G3M9 [endoplasmic reticulum] => 2 D-glucose[endoplasmic reticulum] + KLMA_30164_GPI_G6_G2M9 [endoplasmic reticulum]. KLMA_30164_GPI_G6_ERNG_FLI_NG_Cwh41p_complex ER Glycan trimming I, no gene assigned.
- 2 H2O[endoplasmic reticulum] + KLMA_30164_GPI_G6_G2M9 [endoplasmic reticulum] => 2 D-glucose[endoplasmic reticulum] + KLMA_30164_GPI_G6_G1M9 [endoplasmic reticulum]. KLMA_30164_GPI_G6_ERNG_FLII_NG_Rot2p_complex ER Glycan trimming II, no gene assigned.
- 2 H2O[endoplasmic reticulum] + KLMA_30164_GPI_G6_G1M9 [endoplasmic reticulum] => 2 D-glucose[endoplasmic reticulum] + KLMA_30164_GPI_G6_M9 [endoplasmic reticulum]. KLMA_30164_GPI_G6_ERNG_FLIII_NG_Rot2p_complex ER Glycan trimming III, no gene assigned.
- 2 H2O[endoplasmic reticulum] + KLMA_30164_GPI_G6_M9 [endoplasmic reticulum] => 2 D-mannose [endoplasmic reticulum] + KLMA_30164_GPI_G6_M8 [endoplasmic reticulum]. KLMA_30164_GPI_G6_ERNG_FLIV_NG_Mns1p_complex ER demanosylation I, no gene assigned.
- H2O[endoplasmic reticulum] + GTP [endoplasmic reticulum] + KLMA_30164_GPI_G6_M8 [endoplasmic reticulum] => H+[endoplasmic reticulum] + GDP [endoplasmic reticulum] + phosphate [endoplasmic reticulum] + KLMA_30164_GPI_G6_M8_GPI_G1_COP [endoplasmic reticulum]. KLMA_30164_GPI_G6_M8_COPII_GPI_ERGL1C_sec_Sec12p_Sar1p_Sec23p_Sec24p_Emp24p_Erp1p_Erp2p_Erv25p_Bos1p_Bet1p_complex Pre budding complex forming for GPI-anchored proteins, no gene assigned.
- KLMA_30164_GPI_G6_M8_GPI_G1_COP [endoplasmic reticulum] => KLMA 30164 GPI G6 M8 GPI G2 COP [cytoplasm]. KLMA_30164_GPI_G6_M8_COPII_GPI_ERGLB_Sec13p_Sec31p_Sec16p_Sed4p_Sec5p_Sec17p COPII formation, no gene assigned.
- H2O [cytoplasm] + GTP [cytoplasm] + KLMA 30164 GPI G6 M8 GPI G2 COP [cytoplasm] => H+ [cytoplasm] + phosphate [cytoplasm] + GDP [cytoplasm] + KLMA 30164 GPI G6 M8[Golgi] [Golgi]. KLMA_30164_GPI_G6_M8_COPII_GPI_ERGLB_Ypt1p_Uso1p_bug1p_Bet3p_Bet5p_Trs20p_Trs23p_Trs31p_Trs33p COPII fusion, no gene assigned.
- 11 H2O[endoplasmic reticulum] + 11 ATP [endoplasmic reticulum] + KLMA_30164_GPI_G6_M9 [endoplasmic reticulum] => 11 H+[endoplasmic reticulum] + 11 phosphate [endoplasmic reticulum] + 11 ADP [endoplasmic reticulum] + KLMA_30164_GPI_G6_M9_misf [endoplasmic reticulum]. KLMA 30164 GPI G6 M9 ERAD misfold sec Kar2p complex, no gene assigned.
- 50 H2O[endoplasmic reticulum] + 50 ATP [endoplasmic reticulum] + KLMA_20085_GPI_G6_M9_misf2 [endoplasmic reticulum] => 50 H+[endoplasmic reticulum] + 50 phosphate [endoplasmic reticulum] + 50 ADP [endoplasmic reticulum] + KLMA_20085_GPI_G6_M9_misfolding_acc [endoplasmic reticulum]. KLMA 20085 GPI G6 M9 cycle accumulation sec acc kar2p complex, no gene assigned.
- 6 H2O[endoplasmic reticulum] + 6 ATP [endoplasmic reticulum] + KLMA_20093 [endoplasmic reticulum] => 6 H+[endoplasmic reticulum] + 6 phosphate [endoplasmic reticulum] + 6 ADP [endoplasmic reticulum] + KLMA_20093_misf [endoplasmic reticulum]. KLMA 20093 ERAD misfold sec Kar2p complex, no gene assigned.
- 60 H2O[endoplasmic reticulum] + 60 ATP [endoplasmic reticulum] + KLMA_20093_misf2 [endoplasmic reticulum] => 60 H+[endoplasmic reticulum] + 60 phosphate [endoplasmic reticulum] + 60 ADP [endoplasmic reticulum] + KLMA_20093_misfolding_acc [endoplasmic reticulum]. KLMA 20093 cycle accumulation sec acc kar2p complex, no gene assigned.
- H2O[endoplasmic reticulum] + GTP [endoplasmic reticulum] + KLMA_20093 [endoplasmic reticulum] => H+[endoplasmic reticulum] + GDP [endoplasmic reticulum] + phosphate [endoplasmic reticulum] + KLMA_20093_COP_coated [endoplasmic reticulum]. KLMA_20093_s_COPII_normal_ERGL1A_sec_Sec12p_Sar1p_Sec23p_Sec24p_Erv29p_Bet1p_Bos1p_complex Pre budding complex forming for soluble proteins, no gene assigned.
- KLMA_20093_COP_coated [endoplasmic reticulum] => KLMA 20093 COP coated [cytoplasm]. KLMA_20093_COPII_common_ERGLA_Sec12p_Sar1p_Sec23p_Sec24p_Erv29p COPII formation, no gene assigned.
- H2O [cytoplasm] + GTP [cytoplasm] + KLMA 20093 COP coated [cytoplasm] => H+ [cytoplasm] + phosphate [cytoplasm] + GDP [cytoplasm] + KLMA_20093[Golgi] [Golgi]. KLMA_20093_COPII_common_ERGLA_Ypt1p_Uso1p_bug1p_Bet3p_Bet5p_Trs20p_Trs23p_Trs31p_Trs33p COPII fusion, no gene assigned.
- 7 H2O[endoplasmic reticulum] + 7 ATP [endoplasmic reticulum] + KLMA_20099 [endoplasmic reticulum] => 7 H+[endoplasmic reticulum] + 7 phosphate [endoplasmic reticulum] + 7 ADP [endoplasmic reticulum] + KLMA_20099_misf [endoplasmic reticulum]. KLMA 20099 ERAD misfold sec Kar2p complex, no gene assigned.
- 70 H2O[endoplasmic reticulum] + 70 ATP [endoplasmic reticulum] + KLMA_20099_misf2 [endoplasmic reticulum] => 70 H+[endoplasmic reticulum] + 70 phosphate [endoplasmic reticulum] + 70 ADP [endoplasmic reticulum] + KLMA_20099_misfolding_acc [endoplasmic reticulum]. KLMA 20099 cycle accumulation sec acc kar2p complex, no gene assigned.
- H2O[endoplasmic reticulum] + GTP [endoplasmic reticulum] + KLMA_20099 [endoplasmic reticulum] => H+[endoplasmic reticulum] + GDP [endoplasmic reticulum] + phosphate [endoplasmic reticulum] + KLMA_20099_COP_coated [endoplasmic reticulum]. KLMA_20099_COPII_TransM_ERGL1B_sec_Sec12p_Sar1p_Sec23p_Sec24p_Bet1p_Bos1p_complex Pre budding complex forming for soluble proteins, no gene assigned.
- KLMA_20099_COP_coated [endoplasmic reticulum] => KLMA 20099 COP coated [cytoplasm]. KLMA_20099_COPII_common_ERGLA_Sec12p_Sar1p_Sec23p_Sec24p_Erv29p COPII formation, no gene assigned.
- H2O [cytoplasm] + GTP [cytoplasm] + KLMA 20099 COP coated [cytoplasm] => H+ [cytoplasm] + phosphate [cytoplasm] + GDP [cytoplasm] + KLMA_20099[Golgi] [Golgi]. KLMA_20099_COPII_common_ERGLA_Ypt1p_Uso1p_bug1p_Bet3p_Bet5p_Trs20p_Trs23p_Trs31p_Trs33p COPII fusion, no gene assigned.
- H2O[endoplasmic reticulum] + KLMA_20114_OG_M1_M9_misf_G1 [endoplasmic reticulum] => D-mannose [endoplasmic reticulum] + KLMA_20114_OG_M1_M9_misf_G2 [endoplasmic reticulum]. KLMA_20114_OG_M1_M9_ER demanosylation_s_ERAD3A_sec_Mns1p_complex, no gene assigned.
- H2O[endoplasmic reticulum] + KLMA_20114_OG_M1_M9_misf_G2 [endoplasmic reticulum] => D-mannose [endoplasmic reticulum] + KLMA_20114_OG_M1_M9_misf_G3 [endoplasmic reticulum]. KLMA_20114_OG_M1_M9_ERNG_FL_NG_Htm1p_Pdi1P complex ER demanosylation, no gene assigned.
- 120 H2O[endoplasmic reticulum] + 120 ATP [endoplasmic reticulum] + KLMA_20114_OG_M1_M9_misf2 [endoplasmic reticulum] => 120 H+[endoplasmic reticulum] + 120 phosphate [endoplasmic reticulum] + 120 ADP [endoplasmic reticulum] + KLMA_20114_OG_M1_M9_misfolding_acc [endoplasmic reticulum]. KLMA 20114 OG M1 M9 cycle accumulation sec acc kar2p complex, no gene assigned.